AGORA2 Bacillus cereus BAG5X12 1: Geraniol degradation
Organism: Bacillus cereus BAG5X12 1
3 reactions and 8 genes.

reaction | equation | compartment | EC | gene rule | PMID
geranyl-diphosphate diphosphate-lyase [(3R)-linalool-forming] | Geranyl diphosphate + H2O <-> (3R)-Linalool + Diphosphate | cytosol | - | IEG_RS16590 or WP_000684765.1 | -
geranial:NAD+ oxidoreductase | H2O + NAD+ + trans-Citral <-> Geranic acid + 2 H+ + NADH | cytosol | - | IEG_RS12860 or WP_000591702.1 or WP_000414846.1 or IEG_RS05830 | -
3-hydroxy-5-methylhex-4-enoyl-CoA:NAD+ oxidoreductase | 3-Hydroxy-5-methylhex-4-enoyl-CoA + NAD+ <-> 5-Methyl-3-oxo-4-hexenoyl-CoA + H+ + NADH | cytosol | - | IEG_RS23285 or WP_000486376.1 | -

Genes: IEG_RS16590, WP_000684765.1, IEG_RS12860, WP_000591702.1, WP_000414846.1, IEG_RS05830, IEG_RS23285, WP_000486376.1